Organism: Saccharomyces cerevisiae
Category: Metabolite Pathway / Metabolic

Steps
1. Hydrogen Ion + Glycerone phosphate + NADPH => NADP + Glycerol 3-phosphate
2. (2E)-Hexadecenoyl-CoA + Glycerol 3-phosphate => Coenzyme A + 1-palmitoylglycerol 3-phosphate; enzyme: Glycerol-3-phosphate O-acyltransferase (GPT2, SCT1)
3. Palmityl-CoA + 1-palmitoylglycerol 3-phosphate => Coenzyme A + PA(15:0/16:1(11Z)); enzyme: oleoyl-CoA: lysophosphatidate acyltransferase (LOA1, ALE1, TGL4, SLC1, TGL5)
4. Transport: PA(15:0/16:1(11Z)) [Endoplasmic Reticulum] => PA(15:0/16:1(11Z)) [Mitochondrial Outer Membrane]; transporter: ERMES COMPLEX (MMM1, MDM12, MDM10, MDM34)
5. Transport: PA(15:0/16:1(11Z)) [Mitochondrial Outer Membrane] => PA(15:0/16:1(11Z)) [Inner Membrane]; transporter: Ups1/Mdm35p heterodimer (UPS1, MDM35)
6. Cytidine triphosphate + Hydrogen Ion + PA(15:0/16:1(11Z)) => CDP-DG(15:0/16:1(11Z)) + Pyrophosphate; enzyme: Phosphatidate cytidylyltransferase (CDS1, TAM41); EC 2.7.7.41
7. CDP-DG(15:0/16:1(11Z)) + Glycerol 3-phosphate => Cytidine monophosphate + PGP(15:0/16:1(11Z)) + Hydrogen Ion; enzyme: CDP-diacylglycerol--glycerol-3-phosphate 3-phosphatidyltransferase (PGS1); EC 2.7.8.5
8. PGP(15:0/16:1(11Z)) + Water => PG(15:0/16:1(11Z)) + Phosphate; enzyme: Phosphatidylglycerophosphatase GEP4, mitochondrial (GEP4); EC 3.1.3.27
9. CDP-DG(16:1(9Z)/25:0) + PG(15:0/16:1(11Z)) => Cytidine monophosphate + Hydrogen Ion + CL(15:0/16:1(11Z)/16:1(9Z)/25:0); enzyme: Cardiolipin synthase (CMP-forming) (CRD1); EC 2.7.8.41
10. CL(15:0/16:1(11Z)/16:1(9Z)/25:0) => CL(15:0/16:1(11Z)/16:1(9Z)/25:0) (the change is not specified)
11. CL(15:0/16:1(11Z)/16:1(9Z)/25:0) => 1-MLCL(0:0/16:0/16:0/16:0); enzyme: lipase Cldp1 (CENPK1137D_3078)
12. 1-MLCL(0:0/16:0/16:0/16:0) => 2-MLCL(16:0/16:0/16:0/0:0)
13. 2-MLCL(16:0/16:0/16:0/0:0) => 2-MLCL(16:0/16:0/16:0/0:0) (the change is not specified)
14. 2-MLCL(16:0/16:0/16:0/0:0) => CL(15:0/16:1(11Z)/16:1(9Z)/25:0); enzyme: transacylase Taz1p (CENPK1137D_1833)

Proteins
Glycerol-3-phosphate O-acyltransferase 2 (GPT2, P36148); Glycerol-3-phosphate O-acyltransferase 1 (SCT1, P32784); acyl-CoA:lyso-phospholipid acyltransferase (ALE1, Q08548); Probable 1-acyl-sn-glycerol-3-phosphate acyltransferase (SLC1, P33333); Lipase 4 (TGL4, P36165); Lysophosphatidic acid:oleoyl-CoA acyltransferase 1 (LOA1, Q06508); Lipase 5 (TGL5, Q12043); CDP-diacylglycerol--glycerol-3-phosphate 3-phosphatidyltransferase (PGS1, P25578); Phosphatidate cytidylyltransferase, mitochondrial (TAM41, P53230); Phosphatidylglycerophosphatase GEP4, mitochondrial (GEP4, P38812); Protein UPS1, mitochondrial (UPS1, Q05776); Mitochondrial distribution and morphology protein 34 (MDM34, P53083); Phosphatidate cytidylyltransferase (CDS1, P38221); Mitochondrial distribution and morphology protein 35 (MDM35, O60200); Maintenance of mitochondrial morphology protein 1 (MMM1, P41800); Mitochondrial distribution and morphology protein 10 (MDM10, P18409); Mitochondrial distribution and morphology protein 12 (MDM12, Q92328); Cardiolipin synthase (CMP-forming) (CRD1, Q07560); lipase Cldp1 (CENPK1137D_3078, N1P9W4); transacylase Taz1p (CENPK1137D_1833, N1NWI7)

Metabolites
(2E)-Hexadecenoyl-CoA; 1-MLCL(0:0/16:0/16:0/16:0); 1-palmitoylglycerol 3-phosphate; 2-MLCL(16:0/16:0/16:0/0:0); CDP-DG(15:0/16:1(11Z)); CDP-DG(16:1(9Z)/25:0); CL(15:0/16:1(11Z)/16:1(9Z)/25:0); Coenzyme A; Cytidine monophosphate; Cytidine triphosphate; Glycerol 3-phosphate; Glycerone phosphate; Hydrogen Ion; NADP; NADPH; PA(15:0/16:1(11Z)); PG(15:0/16:1(11Z)); PGP(15:0/16:1(11Z)); Palmityl-CoA; Phosphate; Pyrophosphate; Water

Description
The biosynthesis of cardiolipin (CL) begins in the endoplasmic reticulum. Glycerone phosphate interacts with an NADPH resulting in the release of NADP and glycerol 3-phosphate. Glycerol 3-phosphate reacts with glycerol-3-phosphate O-acyltransferase resulting in the release of 1-acyl-sn-glycerol 3-phosphate (lysophosphatidic acid or LysoPA). The resulting compound reacts with an acyl-CoA via lysophosphatidate acyltransferase, resulting in the release of a phosphatidic acid (PA or 1,2-diacyl-sn-glycerol 3-phosphate). Phosphatidic acid is transported to the mitochondrial outer membrane. Once in, it gets transported into the mitochondrial inner membrane. The phosphatidic acid reacts with cytidine triphosphate through a phosphatidate cytidyltransferase resulting in the release of a CDP-diacylglycerol (CDP-DG). The resulting compound reacts with a glycerol 3-phosphate through a CDP-diacylglycerol-glycerol-3-phosphate 3-phosphatidyltransferase resulting in the release of cytidine monophosphate and phosphatidylglycerophosphate (PGP). PGP reacts with phosphatidylglycerophosphatase GEP4 resulting in the release of phosphatidylglycerol (PG). PG reacts with a CDP-DG through a cardiolipin synthase resulting in the release of CL and cytidine monophosphate. Cardiolipin remodelling begins with the removal of an acyl chain to form 1-monolysocardiolipin (1-MLCL) via the lipase Cld1p. This is followed by the enzyme Taz1p transferring an acyl chain from a phospholipid (e.g. phosphatidylcholine) to reform cardiolipin.

References
PMID 8196651, PMID 7961476, PMID 15210723, PMID 7476212, PMID 8789261, PMID 9169874, PMID 11544256, PMID 8196765, PMID 24374639, PMID 7608137, PMID 1332308, PMID 8972579, PMID 8203164

Pathway: Cardiolipin Biosynthesis CL(15:0/16:1(11Z)/16:1(9Z)/25:0) (SMP0010910, PW011768)